Drug metabolism in an organism or community that the file does not name (part 2 of 3)
Subsystem of Model Exported from COBRA Toolbox (davissineath/oncovirus-hpv), a genome-scale metabolic model of an organism or community that the file does not name. It holds 526 reactions and 49 genes.
The model file names no subsystems; reactions are grouped by the subsystem or pathway that their identifiers have in BiGG, VMH, KEGG or MetaCyc, so a group may be only a fragment of its pathway.

- glucuronide-conjugate of 3-methoxy-acetaminophen [cytoplasm] <=> glucuronide-conjugate of 3-methoxy-acetaminophen [endoplasmic reticulum]. GLC3MEACPitr, no gene assigned.
- 2 S-adenosyl-L-homocysteine + proton + NADPH(4-) + dioxygen + rosuvastatin => 2 S-adenosyl-L-methionine + hydrogen peroxide + NADP(3-) + N-desmethyl-rosuvastatin in the endoplasmic reticulum. demethylation of rosuvastatin in hepatocytes, encoded by HGNC:2621 or HGNC:2623.
- N-desmethyl-rosuvastatin [cytoplasm] <=> N-desmethyl-rosuvastatin [endoplasmic reticulum]. NDERSVitr, no gene assigned.
- cerivastatin-M31 [cytoplasm] <=> cerivastatin-M31 [endoplasmic reticulum]. CRVSM31itr, no gene assigned.
- cerivastatin-M22 [endoplasmic reticulum] <=> cerivastatin-M22 [cytoplasm]. CRVSM22itr, no gene assigned.
- S-adenosyl-L-homocysteine + water + proton + cerivastatin-M22 => S-adenosyl-L-methionine + cerivastatin-M1 in the cytoplasm. de-lactonization of cerivastatin-M22 to cerivastatin-M1 in hepatocytes, no gene assigned.
- S-adenosyl-L-methionine + 3-hydroxy-acetaminophen => S-adenosyl-L-homocysteine + proton + 3-methoxy-acetaminophen in the cytoplasm. formation of 3-methoxy-acetaminophen in hepatocytes, no gene assigned.
- S-adenosyl-L-homocysteine + 3'-phosphonato-5'-adenylyl sulfate(4-) + 3-methoxy-acetaminophen => S-adenosyl-L-methionine + adenosine 3',5'-bismonophosphate(4-) + sulphate-conjugate-3-methoxy-acetaminophen in the cytoplasm. sulphation of 3-methoxy-acetaminophen in hepatocytes, no gene assigned.
- 2 S-adenosyl-L-methionine + water + des-isoproylpropionic-acid-fluvastatin-CoA => 2 S-adenosyl-L-homocysteine + coenzyme A(4-) + 2 proton + des-isoproylpropionic-acid-fluvastatin in the cytoplasm. thioesterase/ hydrolase for release of des-isoproylpropionic-acid-fluvastatin in hepatocytes, no gene assigned.
- S-adenosyl-L-homocysteine + proton + AM1A (cyclosporine) => S-adenosyl-L-methionine + AM1A4N (cyclosporine) in the cytoplasm. demethylation of AM1A to AM1A4N in hepatocytes, no gene assigned.
- ATP(4-) [cytoplasm] + water [cytoplasm] + AM1A4N (cyclosporine) [cytoplasm] => ADP(3-) [cytoplasm] + proton [cytoplasm] + hydrogenphosphate [cytoplasm] + AM1A4N (cyclosporine) [extracellular space]. efflux of AM1A4N-cyclosporine into bile, no gene assigned.
- S-adenosyl-L-homocysteine + proton + AM1c9 (cyclosporine) => S-adenosyl-L-methionine + AM1c4N9 (cyclosporine) in the cytoplasm. demethylation of AM1c9 to AM1c4N9 in hepatocytes (alternative mechanism), no gene assigned.
- ATP(4-) [cytoplasm] + water [cytoplasm] + AM1c4N9 (cyclosporine) [cytoplasm] => ADP(3-) [cytoplasm] + proton [cytoplasm] + hydrogenphosphate [cytoplasm] + AM1c4N9 (cyclosporine) [extracellular space]. efflux of AM1c4N9-cyclosporine into bile, no gene assigned.
- S-adenosyl-L-homocysteine + proton + AM9 (cyclosporine) => S-adenosyl-L-methionine + AM4N9 (cyclosporine) in the cytoplasm. demethylation of AM9 to AM4N9 in hepatocytes, no gene assigned.
- AM4N9 (cyclosporine) [cytoplasm] <=> AM4N9 (cyclosporine) [extracellular space]. efflux of AM4N9-cyclosporine into hepatic vein, no gene assigned.
- ATP(4-) [cytoplasm] + water [cytoplasm] + AM4N9 (cyclosporine) [cytoplasm] => ADP(3-) [cytoplasm] + proton [cytoplasm] + hydrogenphosphate [cytoplasm] + AM4N9 (cyclosporine) [extracellular space]. efflux of AM4N9-cyclosporine into bile, no gene assigned.
- AM4N9 (cyclosporine) [endoplasmic reticulum] <=> AM4N9 (cyclosporine) [cytoplasm]. AM4N9CSitr, no gene assigned.
- S-adenosyl-L-homocysteine + proton + cyclosporine => S-adenosyl-L-methionine + AM4N (cyclosporine) in the cytoplasm. demethylation of cyclosporine to AM4N in hepatocytes, no gene assigned.
- ATP(4-) [cytoplasm] + water [cytoplasm] + AM4N (cyclosporine) [cytoplasm] => ADP(3-) [cytoplasm] + proton [cytoplasm] + hydrogenphosphate [cytoplasm] + AM4N (cyclosporine) [extracellular space]. efflux of AM4N-cyclosporine into bile, no gene assigned.
- AM4N (cyclosporine) [cytoplasm] <=> AM4N (cyclosporine) [extracellular space]. efflux of AM4N (cyclosporine) into portal blood, no gene assigned.
- AM4N (cyclosporine) [cytoplasm] <=> AM4N (cyclosporine) [endoplasmic reticulum]. AM4NCSitr, no gene assigned.
- proton + NADPH(4-) + dioxygen + AM4N (cyclosporine) => water + NADP(3-) + AM4N9 (cyclosporine) in the endoplasmic reticulum. oxidation of AM4N to AM4N9 in hepatocytes, no gene assigned.
- S-adenosyl-L-homocysteine + water + proton + cerivastatin-M31 => S-adenosyl-L-methionine + cerivastatin-M23 in the cytoplasm. de-lactonization of cerivastatin-M31 to cerivastatin-M23 in hepatocytes, no gene assigned.
- ATP(4-) [cytoplasm] + water [cytoplasm] + cerivastatin-M23 [cytoplasm] => ADP(3-) [cytoplasm] + proton [cytoplasm] + hydrogenphosphate [cytoplasm] + cerivastatin-M23 [extracellular space]. efflux of cerivastatin-M23 into bile, encoded by HGNC:74.
- cerivastatin-M23 [cytoplasm] <=> cerivastatin-M23 [extracellular space]. exit of cerivastatin-M23 into hepatic vein, no gene assigned.
- des-isoproylpropionic-acid-fluvastatin [cytoplasm] <=> des-isoproylpropionic-acid-fluvastatin [extracellular space]. exit of des-isoproylpropionic-acid-fluvastatin into hepatic vein, no gene assigned.
- adenosine 3',5'-bismonophosphate(4-) [endoplasmic reticulum] <=> adenosine 3',5'-bismonophosphate(4-) [cytoplasm]. PAPitr, no gene assigned.
- ATP(4-) [cytoplasm] + water [cytoplasm] + sulphate-conjugate-3-methoxy-acetaminophen [cytoplasm] => ADP(3-) [cytoplasm] + proton [cytoplasm] + hydrogenphosphate [cytoplasm] + sulphate-conjugate-3-methoxy-acetaminophen [extracellular space]. efflux of sulphate-conjugate-3-methoxy-acetaminophen into hepatic vein, no gene assigned.
- 3-methoxy-acetaminophen [cytoplasm] <=> 3-methoxy-acetaminophen [endoplasmic reticulum]. 3MEACMPitr, no gene assigned.
- cerivastatin-M1 [cytoplasm] <=> cerivastatin-M1 [extracellular space]. exit of cerivastatin-M1 into hepatic vein, no gene assigned.
- ATP(4-) [cytoplasm] + water [cytoplasm] + cerivastatin-M1 [cytoplasm] => ADP(3-) [cytoplasm] + proton [cytoplasm] + hydrogenphosphate [cytoplasm] + cerivastatin-M1 [extracellular space]. efflux of cerivastatin-M1 into bile, encoded by HGNC:74.
- proton + NADPH(4-) + dioxygen + cerivastatin-M1 => water + NADP(3-) + cerivastatin-M24 in the endoplasmic reticulum. hydroxylation of cerivastatin-M1 to M24 in hepatocytes, encoded by HGNC:2622 or HGNC:2637.
- UDP-alpha-D-glucuronate(3-) + cerivastatin-M1 => proton + UDP(3-) + cerivastatin-M1-glucuronide in the endoplasmic reticulum. glucuronidation of cerivastatin-M1, encoded by HGNC:12530 or HGNC:12535.
- water + cerivastatin-M1-glucuronide => D-glucuronate + cerivastatin-M1 in the endoplasmic reticulum. beta-glucuronidase of cerivastatin-M1-glucuronide to M1 form, encoded by HGNC:4696.
- proton + NADPH(4-) + dioxygen + cerivastatin => water + NADP(3-) + cerivastatin-M23 in the endoplasmic reticulum. hydroxylation of cerivastatin to M23 in hepatocytes, encoded by HGNC:2622.
- UDP-alpha-D-glucuronate(3-) + cerivastatin-M23 => proton + UDP(3-) + cerivastatin-M23-glucuronide in the endoplasmic reticulum. glucuronidation of cerivastatin-M23, encoded by HGNC:12530 or HGNC:12535.
- water + cerivastatin-M23-glucuronide => D-glucuronate + cerivastatin-M23 in the endoplasmic reticulum. beta-glucuronidase of cerivastatin-M23-glucuronide to M23 form, encoded by HGNC:4696.
- hydrogencarbonate [cytoplasm] + fluvastatin [extracellular space] <=> hydrogencarbonate [extracellular space] + fluvastatin [cytoplasm]. uptake of fluvastatin by enterocytes, encoded by HGNC:10962.
- ATP(4-) [cytoplasm] + water [cytoplasm] + fluvastatin [cytoplasm] => ADP(3-) [cytoplasm] + proton [cytoplasm] + hydrogenphosphate [cytoplasm] + fluvastatin [extracellular space]. efflux of fluvastatin into bile for excretion into faeces, no gene assigned.
- fluvastatin [cytoplasm] <=> fluvastatin [extracellular space]. efflux of fluvastatin from enterocytes into portal blood, no gene assigned.
- fluvastatin => threo-isomer of fluvastain in the cytoplasm. threo isomer formation of fluvastatin, no gene assigned.
- threo-isomer of fluvastain [cytoplasm] <=> threo-isomer of fluvastain [extracellular space]. exit of threo-isomer of fluvastain into hepatic vein for excretion in urine, no gene assigned.
- fluvastatin [cytoplasm] <=> fluvastatin [peroxisome]. FVSitx, no gene assigned.
- coenzyme A(4-) + 3 water + 3 NAD(1-) + fluvastatin => acetyl-CoA(4-) + hydrogen peroxide + 3 proton + 3 NADH(2-) + dioxygen + deoxy-fluvastatin-dinor in the peroxisome. formation of deoxy-fluvastatin-dinor, encoded by HGNC:119 and HGNC:3247 and HGNC:5213 and HGNC:82.
- deoxy-fluvastatin-dinor [cytoplasm] <=> deoxy-fluvastatin-dinor [peroxisome]. DEOXFVSitx, no gene assigned.
- fluvastatin [cytoplasm] <=> fluvastatin [endoplasmic reticulum]. FVSitr, no gene assigned.
- proton + NADPH(4-) + dioxygen + fluvastatin => water + NADP(3-) + 5-hydroxy-fluvastatin in the endoplasmic reticulum. oxidation of fluvastatin to 5-hydroxy-fluvastatin in hepatocytes, encoded by HGNC:2622 or HGNC:2623 or HGNC:2625 or HGNC:2637.
- UDP-alpha-D-glucuronate(3-) + 5-hydroxy-fluvastatin => proton + UDP(3-) + 5-hydroxy-fluvastatin-glucuronide in the endoplasmic reticulum. glucuronidation of 5-hydroxy-fluvastatin, no gene assigned.
- 5-hydroxy-fluvastatin-glucuronide [cytoplasm] <=> 5-hydroxy-fluvastatin-glucuronide [endoplasmic reticulum]. 5OHFVSGLUitr, no gene assigned.
- UDP-alpha-D-glucuronate(3-) + 5-hydroxy-fluvastatin => proton + UDP(3-) + 6-hydroxy-fluvastatin-glucuronide in the endoplasmic reticulum. glucuronidation of 6-hydroxy-fluvastatin, no gene assigned.
- 6-hydroxy-fluvastatin-glucuronide [cytoplasm] <=> 6-hydroxy-fluvastatin-glucuronide [endoplasmic reticulum]. 6OHFVSGLUitr, no gene assigned.
- 5-hydroxy-fluvastatin [endoplasmic reticulum] <=> 5-hydroxy-fluvastatin [cytoplasm]. 5OHFVSitr, no gene assigned.
- ATP(4-) [cytoplasm] + water [cytoplasm] + 5-hydroxy-fluvastatin [cytoplasm] => ADP(3-) [cytoplasm] + proton [cytoplasm] + hydrogenphosphate [cytoplasm] + 5-hydroxy-fluvastatin [extracellular space]. efflux of 5-hydroxy-fluvastatin into bile for excretion into faeces, no gene assigned.
- proton + NADPH(4-) + dioxygen + fluvastatin => water + NADP(3-) + 6-hydroxy-fluvastatin in the endoplasmic reticulum. oxidation of fluvastatin to 6-hydroxy-fluvastatin in hepatocytes, encoded by HGNC:2623.
- 6-hydroxy-fluvastatin [cytoplasm] <=> 6-hydroxy-fluvastatin [endoplasmic reticulum]. 6OHFVSitr, no gene assigned.
- UDP-alpha-D-glucuronate(3-) + fluvastatin => proton + UDP(3-) + fluvstatin-glucuronide in the endoplasmic reticulum. glucuronidation of fluvastatin, no gene assigned.
- fluvstatin-glucuronide => D-glucuronate + trans-lactone-fluvastatin in the endoplasmic reticulum. spontaneous conversion of glucuronide to trans-lactone-fluvastatin in hepatocytes, no gene assigned.
- water + trans-lactone-fluvastatin => fluvastatin in the endoplasmic reticulum. hydrolysis of lactone to fluvastatin in hepatocytes, no gene assigned.
- trans-lactone-fluvastatin [endoplasmic reticulum] <=> trans-lactone-fluvastatin [cytoplasm]. TLACFVSitr, no gene assigned.
- trans-lactone-fluvastatin [cytoplasm] <=> trans-lactone-fluvastatin [extracellular space]. exit of trans-lactone-fluvastatin into hepatic vein for excretion in urine, no gene assigned.
- hydrogencarbonate [cytoplasm] + pitavastatin [extracellular space] <=> hydrogencarbonate [extracellular space] + pitavastatin [cytoplasm]. uptake of pitavastatin by enterocytes, encoded by HGNC:10956 or HGNC:10962.
- hydrogencarbonate [cytoplasm] + pravastatin [extracellular space] <=> hydrogencarbonate [extracellular space] + pravastatin [cytoplasm]. uptake of pravastatin by enterocytes, encoded by HGNC:10962.
- hydrogencarbonate [cytoplasm] + rosuvastatin [extracellular space] <=> hydrogencarbonate [extracellular space] + rosuvastatin [cytoplasm]. uptake of rosuvastatin by enterocytes, encoded by HGNC:10956 or HGNC:10962.
- hydrogencarbonate [cytoplasm] + simvastatin lactone form [extracellular space] <=> hydrogencarbonate [extracellular space] + simvastatin lactone form [cytoplasm]. uptake of simvastatin by hepatocytes, encoded by HGNC:10959.
- ATP(4-) [cytoplasm] + water [cytoplasm] + simvastatin lactone form [cytoplasm] => ADP(3-) [cytoplasm] + proton [cytoplasm] + hydrogenphosphate [cytoplasm] + simvastatin lactone form [extracellular space]. efflux of simvastatin by P-gp from the enterocytes into lumen, encoded by HGNC:40.
- simvastatin lactone form [extracellular space] <=> simvastatin lactone form [cytoplasm]. uptake of simvastatin by enterocytes, no gene assigned.
- water + simvastatin lactone form => proton + simvastatin dihydroxy acid form in the cytoplasm. conversion of simvastatin pro-drug to active form, encoded by HGNC:9206.
- ATP(4-) [cytoplasm] + water [cytoplasm] + simvastatin dihydroxy acid form [cytoplasm] => ADP(3-) [cytoplasm] + proton [cytoplasm] + hydrogenphosphate [cytoplasm] + simvastatin dihydroxy acid form [extracellular space]. efflux of simvastatin dihydroxy acid form into bile, encoded by HGNC:40.
- simvastatin dihydroxy acid form [cytoplasm] <=> simvastatin dihydroxy acid form [extracellular space]. efflux of simvastatin dihydroxy acid form into hepatic vein, no gene assigned.
- ATP(4-) + simvastatin dihydroxy acid form => AMP(2-) + diphosphate(3-) + simvastatin lactone form in the cytoplasm. conversion of open acid form to lactone form of simvastatin, no gene assigned.
- simvastatin lactone form [cytoplasm] <=> simvastatin lactone form [endoplasmic reticulum]. SMVitr, no gene assigned.
- proton + NADPH(4-) + dioxygen + simvastatin lactone form => NADP(3-) + 3',5'-dihydrodiol-simvastatin-lactone form in the endoplasmic reticulum. formation of 3'',5''-dihydrodoil simvastatin, encoded by HGNC:2622 or HGNC:2625 or HGNC:2637 or HGNC:2638.
- 3',5'-dihydrodiol-simvastatin-lactone form [endoplasmic reticulum] <=> 3',5'-dihydrodiol-simvastatin-lactone form [cytoplasm]. 35DSMVitr, no gene assigned.
- ATP(4-) [cytoplasm] + water [cytoplasm] + 3',5'-dihydrodiol-simvastatin-lactone form [cytoplasm] => ADP(3-) [cytoplasm] + proton [cytoplasm] + hydrogenphosphate [cytoplasm] + 3',5'-dihydrodiol-simvastatin-lactone form [extracellular space]. efflux of 3'',5''-dihydrodiol-simvastatin-lactone form into bile, no gene assigned.
- proton + NADPH(4-) + dioxygen + simvastatin lactone form => water + NADP(3-) + 6'-beta-hydroxy simvastatin lactone in the endoplasmic reticulum. oxidation of simvastatin to 6''-beta-hydroxy simvastatin, encoded by HGNC:2622 or HGNC:2625 or HGNC:2637 or HGNC:2638.
- 6'-beta-hydroxy simvastatin lactone => 3'-hydroxy-simvastatin-lactone form in the endoplasmic reticulum. acid catalyzed rearrangement of 6''-beta-hydroxy-simvastatin to 3''-hydroxy simvastatin, encoded by HGNC:2622 or HGNC:2625 or HGNC:2637 or HGNC:2638.
- 3'-hydroxy-simvastatin-lactone form [endoplasmic reticulum] <=> 3'-hydroxy-simvastatin-lactone form [cytoplasm]. 3HSMVitr, no gene assigned.
- water + 3'-hydroxy-simvastatin-lactone form => proton + 3'-hydroxy-simvastatin-acid form in the cytoplasm. conversion of 3''-hydroxy simvastatin lactone to acid form, encoded by HGNC:9206.
- ATP(4-) [cytoplasm] + water [cytoplasm] + 3'-hydroxy-simvastatin-acid form [cytoplasm] => ADP(3-) [cytoplasm] + proton [cytoplasm] + hydrogenphosphate [cytoplasm] + 3'-hydroxy-simvastatin-acid form [extracellular space]. efflux of 3''-hydroxy-simvastatin-acid form into bile, no gene assigned.
- 6'-beta-hydroxy simvastatin lactone [endoplasmic reticulum] <=> 6'-beta-hydroxy simvastatin lactone [cytoplasm]. 6HSMVitr, no gene assigned.
- water + 6'-beta-hydroxy simvastatin lactone => proton + 6'-beta-hydroxy simvastatin acid in the cytoplasm. conversion of 6''-beta-hydroxy simvastatin lactone to acid form, encoded by HGNC:9206.
- ATP(4-) [cytoplasm] + water [cytoplasm] + 6'-beta-hydroxy simvastatin acid [cytoplasm] => ADP(3-) [cytoplasm] + proton [cytoplasm] + hydrogenphosphate [cytoplasm] + 6'-beta-hydroxy simvastatin acid [extracellular space]. efflux of 6''-beta-hydroxy simvastatin acid into bile, no gene assigned.
- proton + NADPH(4-) + dioxygen + simvastatin lactone form => 2 water + NADP(3-) + 6'-exomethylene-simvastatin-lactone form in the endoplasmic reticulum. oxidation of simvastatin to 6''-exomethylene lactone form, encoded by HGNC:2622 or HGNC:2625 or HGNC:2637 or HGNC:2638.
- NADPH(4-) + 2 dioxygen + 6'-exomethylene-simvastatin-lactone form => hydrogen peroxide + NADP(3-) + 6'-beta-carboxy-simvastatin-lactone form in the endoplasmic reticulum. oxidation of 6''-exomethylene simvastatin to 6''-beta-hydroxy carboxy simvastatin lactone form, encoded by HGNC:2622 or HGNC:2625 or HGNC:2637 or HGNC:2638.
- 6'-beta-carboxy-simvastatin-lactone form [cytoplasm] <=> 6'-beta-carboxy-simvastatin-lactone form [endoplasmic reticulum]. 6CSMVitr, no gene assigned.
- water + proton + NADPH(4-) + dioxygen + 6'-exomethylene-simvastatin-lactone form => hydrogen peroxide + NADP(3-) + 6'-beta-hydroxy-methyl-simvastatin-lactone form in the endoplasmic reticulum. oxidation of 6''-exomethylene simvastatin to 6''-beta-hydroxy methyl simvastatin, encoded by HGNC:2622 or HGNC:2625 or HGNC:2637 or HGNC:2638.
- 6'-beta-hydroxy-methyl-simvastatin-lactone form [cytoplasm] <=> 6'-beta-hydroxy-methyl-simvastatin-lactone form [endoplasmic reticulum]. 6HMSMVitr, no gene assigned.
- simvastatin dihydroxy acid form [cytoplasm] <=> simvastatin dihydroxy acid form [endoplasmic reticulum]. SMVACIDitr, no gene assigned.
- UDP-alpha-D-glucuronate(3-) + simvastatin dihydroxy acid form => UDP(3-) + simvastatin-acyl-glucuronide in the endoplasmic reticulum. glucuronidation of the open acid form of simvastatin, encoded by HGNC:12530 or HGNC:12535.
- water + simvastatin-acyl-glucuronide => D-glucuronate + proton + simvastatin dihydroxy acid form in the endoplasmic reticulum. beta-glucuronidation of simvastatin-acyl-glucuronide to simvastatin dihydroxy acid form, encoded by HGNC:4696.
- simvastatin-acyl-glucuronide => D-glucuronate + simvastatin lactone form in the endoplasmic reticulum. spontaneous conversion of glucuronide to lactone form of simvastatin, no gene assigned.
- ATP(4-) [cytoplasm] + water [cytoplasm] + rosuvastatin [cytoplasm] => ADP(3-) [cytoplasm] + proton [cytoplasm] + hydrogenphosphate [cytoplasm] + rosuvastatin [extracellular space]. efflux of rosuvastatin by BCRP from the enterocytes into lumen, encoded by HGNC:74.
- rosuvastatin [cytoplasm] <=> rosuvastatin [extracellular space]. exit of rosuvastatin into hepatic vein, no gene assigned.
- rosuvastatin [cytoplasm] <=> rosuvastatin [endoplasmic reticulum]. RSVitr, no gene assigned.
- 2 UDP-alpha-D-glucuronate(3-) + rosuvastatin => 2 UDP(3-) + rosuvastatin-glucuronide in the endoplasmic reticulum. glucuronidation of rosuvastatin in hepatocytes, no gene assigned.
- rosuvastatin-glucuronide => 2 D-glucuronate + rosuvastatin-5S-lactone in the endoplasmic reticulum. spontaneous conversion to rosuvastatin-5S-lactone in hepatocytes, no gene assigned.
- rosuvastatin-5S-lactone [cytoplasm] <=> rosuvastatin-5S-lactone [endoplasmic reticulum]. RSVLACitr, no gene assigned.
- 2 water + rosuvastatin-glucuronide => 2 D-glucuronate + 2 proton + rosuvastatin in the endoplasmic reticulum. beta-glucuronidase of rosuvastatin-glucuronide in hepatocytes, no gene assigned.
- pravastatin => 3-alpha-iso-pravastatin in the cytoplasm. isomerization of pravastatin to 3''-alpha-iso-pravastatin in hepatocytes, no gene assigned.
- pravastatin => 6-epipravastatin in the cytoplasm. isomerization of pravastatin to 6''-epi-pravastatin in hepatocytes, no gene assigned.
- ATP(4-) [cytoplasm] + water [cytoplasm] + pravastatin [cytoplasm] => ADP(3-) [cytoplasm] + proton [cytoplasm] + hydrogenphosphate [cytoplasm] + pravastatin [extracellular space]. pravastatin efflux into lumen for excretion into feces, encoded by HGNC:53 or HGNC:74.
- proton [extracellular space] + pravastatin [extracellular space] <=> proton [cytoplasm] + pravastatin [cytoplasm]. uptake of pravastatin by enterocytes via proton coupled mechanism, no gene assigned.
- pravastatin [cytoplasm] <=> pravastatin [extracellular space]. pravastatin exit into portal blood, no gene assigned.
- pravastatin [cytoplasm] <=> pravastatin [endoplasmic reticulum]. PVSitr, no gene assigned.
- proton + 2 NADPH(4-) + 2 dioxygen + pravastatin => 2 water + 2 NADP(3-) + 3'-alpha,5'beta-dihydroxy-pravastatin / 3'-alpha5'beta6'beta-trihydroxy pravastatin in the endoplasmic reticulum. conversion of pravastatin to 3''-alpha-5''-beta-dihydroxy pravastatin in entercoytes, encoded by HGNC:2637.
- proton + NADPH(4-) + dioxygen + pravastatin => water + NADP(3-) + 3'-S-hydroxy-pravastatin in the endoplasmic reticulum. oxidation of pravastatin to 3''-hydroxy pravastatin in hepatocytes, encoded by HGNC:2637 or (HGNC:2645 and HGNC:2646).
- UDP-alpha-D-glucuronate(3-) + pravastatin => proton + UDP(3-) + pravastatin glucuronide in the endoplasmic reticulum. glucuronidation of pravastatin in hepatocytes, no gene assigned.
- pravastatin glucuronide [endoplasmic reticulum] <=> pravastatin glucuronide [cytoplasm]. PVSGLUCitr, no gene assigned.
- ATP(4-) [cytoplasm] + water [cytoplasm] + pravastatin glucuronide [cytoplasm] => ADP(3-) [cytoplasm] + proton [cytoplasm] + hydrogenphosphate [cytoplasm] + pravastatin glucuronide [extracellular space]. efflux of pravastatin glucuronide into bile, encoded by HGNC:42 or HGNC:53 or HGNC:74.
- pravastatin glucuronide [cytoplasm] <=> pravastatin glucuronide [extracellular space]. exit of pravastatin glucuronide into hepatic vein, no gene assigned.
- 2 proton + 2 NADPH(4-) + 2 dioxygen + pravastatin => hydrogen peroxide + 2 NADP(3-) + triol metabolite of pravastatin in the endoplasmic reticulum. formation of triol metabolite of pravastatin in hepatocytes, encoded by HGNC:2637.
- proton + NADPH(4-) + dioxygen + triol metabolite of pravastatin => 2 water + NADP(3-) + 3-keto-5,6,-dihydroxy-pravastatin in the endoplasmic reticulum. oxidation of triol metabolite to 3-keto-5,6,-dihydroxy-pravastatin in hepatocytes, encoded by HGNC:2637.
- 3-keto-5,6,-dihydroxy-pravastatin [endoplasmic reticulum] <=> 3-keto-5,6,-dihydroxy-pravastatin [cytoplasm]. 56DHPVSitr, no gene assigned.
- ATP(4-) [cytoplasm] + water [cytoplasm] + 3-keto-5,6,-dihydroxy-pravastatin [cytoplasm] => ADP(3-) [cytoplasm] + proton [cytoplasm] + hydrogenphosphate [cytoplasm] + 3-keto-5,6,-dihydroxy-pravastatin [extracellular space]. efflux of 3-keto-5,6,-dihydroxy-pravastatin into bile, encoded by HGNC:42 or HGNC:53 or HGNC:74.
- 3-keto-5,6,-dihydroxy-pravastatin [cytoplasm] <=> 3-keto-5,6,-dihydroxy-pravastatin [extracellular space]. exit of 3-keto-5,6,-dihydroxy-pravastatin into hepatic vein, no gene assigned.
- triol metabolite of pravastatin [endoplasmic reticulum] <=> triol metabolite of pravastatin [cytoplasm]. TRIPVSitr, no gene assigned.
- ATP(4-) [cytoplasm] + water [cytoplasm] + triol metabolite of pravastatin [cytoplasm] => ADP(3-) [cytoplasm] + proton [cytoplasm] + hydrogenphosphate [cytoplasm] + triol metabolite of pravastatin [extracellular space]. efflux of triol metabolite of pravastatin into bile, encoded by HGNC:42 or HGNC:53 or HGNC:74.
- triol metabolite of pravastatin [cytoplasm] <=> triol metabolite of pravastatin [extracellular space]. exit of triol metabolite of pravastatin into hepatic vein, no gene assigned.
- ATP(4-) [cytoplasm] + water [cytoplasm] + pitavastatin [cytoplasm] => ADP(3-) [cytoplasm] + proton [cytoplasm] + hydrogenphosphate [cytoplasm] + pitavastatin [extracellular space]. efflux of pitavastatin by BCRP from the enterocytes into lumen, encoded by HGNC:74.
- pitavastatin [cytoplasm] <=> pitavastatin [extracellular space]. efflux of pitavastatin from enterocytes into portal blood, no gene assigned.
- pitavastatin [cytoplasm] <=> pitavastatin [endoplasmic reticulum]. PTVSTitr, no gene assigned.
- 2 UDP-alpha-D-glucuronate(3-) + pitavastatin => 2 UDP(3-) + pitavastatin-glucuronide in the endoplasmic reticulum. glucuronidation of pitavastatin in hepatocytes, encoded by HGNC:12530 or HGNC:12535 or HGNC:12536 or HGNC:12538 or HGNC:12554.
- pitavastatin-glucuronide => 2 D-glucuronate + pitavastatin-lactone in the endoplasmic reticulum. spontaneous conversion of glucuronide to lactone form of pitavastatin in hepatocytes, no gene assigned.
- 2 water + pitavastatin-lactone => 2 proton + pitavastatin in the endoplasmic reticulum. hydrolysis of latone to free acid form of pitavastatin in hepatocytes, encoded by HGNC:9206.
- proton + NADPH(4-) + 2 dioxygen + pitavastatin => hydrogen peroxide + NADP(3-) + pitavastatin-M13 in the endoplasmic reticulum. oxidation of pitavastatin to pitavastatin-M13 in hepatocytes, encoded by HGNC:2622 or HGNC:2623.
- pitavastatin-M13 [endoplasmic reticulum] <=> pitavastatin-M13 [cytoplasm]. PTVSTM13itr, no gene assigned.
- pitavastatin-M13 [cytoplasm] <=> pitavastatin-M13 [extracellular space]. PTVSTM13te, no gene assigned.
- dioxygen + pitavastatin => 2 water + pitavastatin-M3 in the endoplasmic reticulum. oxidation of pitavastatin to pitavastatin-M3 in hepatocytes, encoded by HGNC:2637.
- pitavastatin-M3 [cytoplasm] <=> pitavastatin-M3 [endoplasmic reticulum]. PTVSTM3itr, no gene assigned.
- pitavastatin-lactone [endoplasmic reticulum] <=> pitavastatin-lactone [cytoplasm]. PTVSTLACitr, no gene assigned.
- pitavastatin-lactone [cytoplasm] <=> pitavastatin-lactone [extracellular space]. exit of pravastatin-lactone into hepatic vein, no gene assigned.
- chloride [extracellular space] + Torasemide [cytoplasm] <=> chloride [cytoplasm] + Torasemide [extracellular space]. efflux of Torasemide into hepatic vein, no gene assigned.
- chloride [cytoplasm] + Losartan-E3174/ losartan-M6 [extracellular space] <=> chloride [extracellular space] + Losartan-E3174/ losartan-M6 [cytoplasm]. uptake of Losartan-E3174 into hepatocytes, no gene assigned.
- chloride [cytoplasm] + Losartan-N2-glucuronide / Losartan-M7 [extracellular space] <=> chloride [extracellular space] + Losartan-N2-glucuronide / Losartan-M7 [cytoplasm]. uptake of Losartan-N2-glucuronide / Losartan-M7 into hepatocytes, no gene assigned.
- chloride [cytoplasm] + Losartan [extracellular space] <=> chloride [extracellular space] + Losartan [cytoplasm]. uptake of losartan via antiport into enterocytes, no gene assigned.
- chloride [extracellular space] + Torasemide-M1 [cytoplasm] <=> chloride [cytoplasm] + Torasemide-M1 [extracellular space]. efflux of Torasemide-M1 into hepatic vein, no gene assigned.
- chloride [extracellular space] + Torasemide-M3 [cytoplasm] <=> chloride [cytoplasm] + Torasemide-M3 [extracellular space]. efflux of Torasemide-M3 into hepatic vein, no gene assigned.
- chloride [extracellular space] + Torasemide-M5 [cytoplasm] <=> chloride [cytoplasm] + Torasemide-M5 [extracellular space]. efflux of Torasemide-M5 into hepatic vein, no gene assigned.
- ATP(4-) [cytoplasm] + water [cytoplasm] + Losartan [cytoplasm] => ADP(3-) [cytoplasm] + proton [cytoplasm] + hydrogenphosphate [cytoplasm] + Losartan [extracellular space]. efflux of losartan by P-gp from the enterocytes into lumen, encoded by HGNC:40.
- Losartan [extracellular space] <=> Losartan [cytoplasm]. uptake of losartan via diffusion into enterocytes, no gene assigned.
- Losartan [cytoplasm] <=> Losartan [endoplasmic reticulum]. LSTNitr, no gene assigned.
- dioxygen + Losartan => water + proton + Losartan-E3174/ losartan-M6 in the endoplasmic reticulum. oxidation of losartan to active metabolite EXP3174 (M6) in hepatocytes, encoded by HGNC:2623 or HGNC:2637.
- UDP-alpha-D-glucuronate(3-) + Losartan-E3174/ losartan-M6 => UDP(3-) + Losartan-M4 (glucuronide derivative) in the endoplasmic reticulum. glucuronidation of losartan-M6 to losartan-M4 in hepatocytes, no gene assigned.
- Losartan-M4 (glucuronide derivative) [cytoplasm] <=> Losartan-M4 (glucuronide derivative) [endoplasmic reticulum]. LSTNM4itr, no gene assigned.
- Losartan-E3174/ losartan-M6 [endoplasmic reticulum] <=> Losartan-E3174/ losartan-M6 [cytoplasm]. LST4EXPitr, no gene assigned.
- Losartan-E3174/ losartan-M6 [extracellular space] <=> Losartan-E3174/ losartan-M6 [cytoplasm]. uptake of Losartan-E3174 into hepatocytes via diffusion, no gene assigned.
- UDP-alpha-D-glucuronate(3-) + Losartan => UDP(3-) + Losartan-N1-glucuronide in the endoplasmic reticulum. formation of losartan-N1-glucuronide in hepatocytes, encoded by HGNC:12531.
- Losartan-N1-glucuronide [cytoplasm] <=> Losartan-N1-glucuronide [endoplasmic reticulum]. LSTN1GLUCitr, no gene assigned.
- proton + NADPH(4-) + dioxygen + Losartan => water + NADP(3-) + Losartan-M1 in the endoplasmic reticulum. oxidation of losartan to Losartan-M1 in hepatocytes, encoded by HGNC:2623 or HGNC:2637.
- Losartan-M1 [cytoplasm] <=> Losartan-M1 [endoplasmic reticulum]. LSTNM1itr, no gene assigned.
- proton + NADPH(4-) + dioxygen + Losartan => water + NADP(3-) + Losartan-M2 in the endoplasmic reticulum. oxidation of losartan to Losartan-M2 in hepatocytes, encoded by HGNC:2623 or HGNC:2637.
- Losartan-M2 [cytoplasm] <=> Losartan-M2 [endoplasmic reticulum]. LSTNM2itr, no gene assigned.
- proton + NADPH(4-) + dioxygen + Losartan => water + NADP(3-) + Losartan-M5 in the endoplasmic reticulum. oxidation of losartan to Losartan-M5 in hepatocytes, encoded by HGNC:2623 or HGNC:2637.
- Losartan-M5 [cytoplasm] <=> Losartan-M5 [endoplasmic reticulum]. LSTNM5itr, no gene assigned.
- UDP-alpha-D-glucuronate(3-) + Losartan => UDP(3-) + Losartan-N2-glucuronide / Losartan-M7 in the endoplasmic reticulum. glucuronidation of losartan to losartan-M7/Losartan-N2-glucuronide in hepatocytes, encoded by HGNC:12530 or HGNC:12531 or HGNC:12535 or HGNC:12536 or HGNC:12539 or HGNC:12540 or HGNC:12541 or HGNC:12547 or HGNC:12554.
- Losartan-N2-glucuronide / Losartan-M7 [endoplasmic reticulum] <=> Losartan-N2-glucuronide / Losartan-M7 [cytoplasm]. LSTNM7itr, no gene assigned.
- Losartan-N2-glucuronide / Losartan-M7 [extracellular space] <=> Losartan-N2-glucuronide / Losartan-M7 [cytoplasm]. uptake of Losartan-N2-glucuronide / Losartan-M7 into hepatocytes via diffusion, no gene assigned.
- Torasemide [extracellular space] <=> Torasemide [cytoplasm]. uptake of torasemide into enterocytes via diffusion, no gene assigned.
- Torasemide [cytoplasm] <=> Torasemide [endoplasmic reticulum]. TMDitr, no gene assigned.
- proton + NADPH(4-) + dioxygen + Torasemide => water + NADP(3-) + Torasemide-M1 in the endoplasmic reticulum. tolyl methylhydroxylation of torasemide in hepatocytes, encoded by HGNC:2623.
- dioxygen + Torasemide-M1 => water + proton + Torasemide-M5 in the endoplasmic reticulum. oxidation of torasemide-M1 to M5 in hepatocytes, encoded by HGNC:2623.
- Torasemide-M5 [cytoplasm] <=> Torasemide-M5 [endoplasmic reticulum]. TMDM5itr, no gene assigned.
- Torasemide-M1 [endoplasmic reticulum] <=> Torasemide-M1 [cytoplasm]. TMDM1itr, no gene assigned.
- proton + NADPH(4-) + dioxygen + Torasemide => water + NADP(3-) + Torasemide-M3 in the endoplasmic reticulum. hydroxylation of torasemide to torasemide-M3 in hepatocytes, no gene assigned.
- Torasemide-M3 [cytoplasm] <=> Torasemide-M3 [endoplasmic reticulum]. TMDM3itr, no gene assigned.
- AM1Ac (cyclosporine) [cytoplasm] <=> AM1Ac (cyclosporine) [extracellular space]. efflux of AM1Ac-cyclosporine into hepatic vein, no gene assigned.
- ATP(4-) [cytoplasm] + water [cytoplasm] + AM1c-glucuronide (cyclosporine) [cytoplasm] => ADP(3-) [cytoplasm] + proton [cytoplasm] + hydrogenphosphate [cytoplasm] + AM1c-glucuronide (cyclosporine) [extracellular space]. efflux of AM1c-glucuronide into bile, no gene assigned.
- S-carboxy ibuprofen glucuronide [cytoplasm] <=> S-carboxy ibuprofen glucuronide [extracellular space]. release of S-carboxy ibuprofen glucuronide into hepatic vein, no gene assigned.
- R-carboxy ibuprofen [cytoplasm] <=> R-carboxy ibuprofen [extracellular space]. release of R-carboxy ibuprofen into hepatic vein, no gene assigned.
- S-carboxy ibuprofen [cytoplasm] <=> S-carboxy ibuprofen [extracellular space]. release of S-carboxy ibuprofen into hepatic vein, no gene assigned.
- deoxy-fluvastatin-dinor [cytoplasm] <=> deoxy-fluvastatin-dinor [extracellular space]. exit of deoxy-fluvastatin-dinor into hepatic vein for excretion in urine, no gene assigned.
- ATP(4-) [cytoplasm] + water [cytoplasm] + N-desisopropyl-fluvastatin [cytoplasm] => ADP(3-) [cytoplasm] + proton [cytoplasm] + hydrogenphosphate [cytoplasm] + N-desisopropyl-fluvastatin [extracellular space]. efflux of N-desisopropyl-fluvastatin into bile for excretion into faeces, no gene assigned.
- ATP(4-) [cytoplasm] + water [cytoplasm] + 31-O-Desmethyl,19-Hydroxy,37, 39-Epoxy-tacrolimus [cytoplasm] => ADP(3-) [cytoplasm] + proton [cytoplasm] + hydrogenphosphate [cytoplasm] + 31-O-Desmethyl,19-Hydroxy,37, 39-Epoxy-tacrolimus [extracellular space]. efflux of 31-O-Desmethyl,19-Hydroxy,37, 39-Epoxy-tacrolimus into bile, no gene assigned.
- 31-O-Desmethyl,19-Hydroxy,37, 39-Epoxy-tacrolimus [cytoplasm] => 31-O-Desmethyl,19-Hydroxy,37, 39-Epoxy-tacrolimus [extracellular space]. exit of 31-O-Desmethyl,19-Hydroxy,37, 39-Epoxy-tacrolimus into hepatic vein, no gene assigned.
- des-isopropyl-dihydro-fluvastatin-tetranor-glucuronide [cytoplasm] <=> des-isopropyl-dihydro-fluvastatin-tetranor-glucuronide [extracellular space]. exit of des-isopropyl-dihydro-fluvastatin-tetranor-glucuronide into hepatic vein for excretion in urine, no gene assigned.
- des-isopropyl-dihydro-fluvastatin-tetranor [cytoplasm] <=> des-isopropyl-dihydro-fluvastatin-tetranor [extracellular space]. exit of des-isopropyl-dihydro-fluvastatin-tetranor into hepatic vein for excretion in urine, no gene assigned.
- ATP(4-) [cytoplasm] + water [cytoplasm] + glucuronide-conjugate of 3-methoxy-acetaminophen [cytoplasm] => ADP(3-) [cytoplasm] + proton [cytoplasm] + hydrogenphosphate [cytoplasm] + glucuronide-conjugate of 3-methoxy-acetaminophen [extracellular space]. efflux of glucuronide-conjugate of 3-methoxy-acetaminophen into hepatic vein, no gene assigned.
- UDP-alpha-D-glucuronate(3-) + thiomethyl-conjugate-acetaminophen => proton + UDP(3-) + glucuronide-thiomethyl-acetaminophen conjugate in the endoplasmic reticulum. glucuronidation of thiomethyl-acetaminophen conjugate in hepatocytes, no gene assigned.
- glucuronide-thiomethyl-acetaminophen conjugate [cytoplasm] <=> glucuronide-thiomethyl-acetaminophen conjugate [endoplasmic reticulum]. GTACMPitr, no gene assigned.
- ATP(4-) [cytoplasm] + water [cytoplasm] + glucuronide-thiomethyl-acetaminophen conjugate [cytoplasm] => ADP(3-) [cytoplasm] + proton [cytoplasm] + hydrogenphosphate [cytoplasm] + glucuronide-thiomethyl-acetaminophen conjugate [extracellular space]. efflux of glucuronide-thiomethyl-acetaminophen conjugate into hepatic vein, no gene assigned.
- Losartan-N1-glucuronide [cytoplasm] <=> Losartan-N1-glucuronide [extracellular space]. efflux of Losartan-N1-glucuronide into hepatic vein, no gene assigned.
- Losartan-M1 [cytoplasm] <=> Losartan-M1 [extracellular space]. efflux of Losartan-M1 into hepatic vein, no gene assigned.
- Losartan-M2 [cytoplasm] <=> Losartan-M2 [extracellular space]. efflux of Losartan-M2 into hepatic vein, no gene assigned.
- Losartan-M4 (glucuronide derivative) [cytoplasm] <=> Losartan-M4 (glucuronide derivative) [extracellular space]. efflux of Losartan-M4 (glucuronide derivative) into hepatic vein, no gene assigned.
- Losartan-M5 [cytoplasm] <=> Losartan-M5 [extracellular space]. efflux of Losartan-M5 into hepatic vein, no gene assigned.
- ATP(4-) [cytoplasm] + water [cytoplasm] + N-desmethyl-rosuvastatin [cytoplasm] => ADP(3-) [cytoplasm] + proton [cytoplasm] + hydrogenphosphate [cytoplasm] + N-desmethyl-rosuvastatin [extracellular space]. efflux of N-desmethyl-rosuvastatin into bile, encoded by HGNC:74.
- lactone form of nifedipine [cytoplasm] <=> lactone form of nifedipine [extracellular space]. exit of lactone form of nifedipine into portal vein, no gene assigned.